Path2Models BMID000000140523: Benzoxazinoid biosynthesis
Organism: Corynebacterium diphtheriae (strain ATCC 27012 / C7 (beta))
1 reaction and 3 genes.
The model assigns no subsystems; reactions are grouped by the KEGG pathway of their KEGG reaction, so a group may be only a fragment of its pathway. Arrows are two-way because the pipeline did not curate directions.

1. (1S,2R)-1-C-(indol-3-yl)glycerol 3-phosphate D-glyceraldehyde-3-phosphate-lyase (MNXR5141_i), EC 4.1.2.8, 4.2.1.20
   indole + D-glyceraldehyde 3-phosphate <-> (1S,2R)-1-C-(indol-3-yl)glycerol 3-phosphate(2-)  (intracellular)
   Genes: MetaCyc_GHGE_2385_MONOMER or MetaCyc_GHGE_2394_MONOMER or MetaCyc_GHGE_2395_MONOMER

Genes: MetaCyc_GHGE_2385_MONOMER, MetaCyc_GHGE_2394_MONOMER, MetaCyc_GHGE_2395_MONOMER